One subsystem of AGORA2 Enterococcus mundtii ATCC 882, a genome-scale metabolic model of Enterococcus mundtii ATCC 882, version 2.01: 12 reactions and 13 genes.

- S-Adenosyl-L-homocysteine + Water <=> Adenine + S-Ribosyl-L-homocysteine in the cytosol. S-adenosylhomocysteine nucleosidase reversible (EC 3.2.2.9), encoded by UAC_RS11980 and UAC_RS11980.
- S-Ribosyl-L-homocysteine => 4,5-dihydroxy-2,3-pentanedione + L-homocysteine in the cytosol. S-ribosylhomocysteine cleavage enzyme (EC 4.4.1.21), encoded by UAC_RS12675.
- L-homocysteine + L-serine => L-cystathionine + Water in the cytosol. Cystathionine Beta-Synthase (EC 4.2.1.22), encoded by UAC_RS12665.
- L-cystathionine + Water => 2-Oxobutanoate + L-cysteine + Ammonium in the cytosol. Cystathionine G-Lyase (EC 4.4.1.1), encoded by UAC_RS12670.
- L-cysteine + Water => Hydrogen sulfide + Ammonium + Pyruvate in the cytosol. Cysteine Desulfhydrase (EC 4.4.1.1), encoded by UAC_RS12670 or UAC_RS11480.
- O-Acetyl-L-serine + Hydrogen sulfide => Acetate + L-cysteine + proton in the cytosol. cysteine synthase (EC 2.5.1.47), encoded by UAC_RS08730.
- O-Acetyl-L-serine + Reduced thioredoxin + thiosulfate(2-) <=> Acetate + L-cysteine + proton + Sulfite + Oxidized thioredoxin in the cytosol. cysteine synthase (Thiosulfate) (EC 2.5.1.47), encoded by UAC_RS08730.
- L-Methionine Sulfoxide + Reduced thioredoxin <=> Water + L-methionine + Oxidized thioredoxin in the cytosol. L-methionine-S-oxide reductase, reversible (EC 1.8.4.13, 1.8.4.14), encoded by UAC_RS13450 or UAC_RS00140 or UAC_RS09635.
- ATP + Water + L-methionine => S-Adenosyl-L-methionine + hydrogenphosphate + Diphosphate in the cytosol. Methionine Adenosyltransferase (EC 2.5.1.6), encoded by UAC_RS01505.
- L-cystathionine + Water => L-homocysteine + Ammonium + Pyruvate in the cytosol. cystathionine b-lyase (EC 4.4.1.8), encoded by UAC_RS11480.
- Acetyl-CoA + L-serine => O-Acetyl-L-serine + Coenzyme A in the cytosol. Serine acetyltransferase (EC 2.3.1.30), encoded by UAC_RS00750.
- L-serine => Ammonium + Pyruvate in the cytosol. L-Serine Ammonia-Lyase Ec:4.3.1.17, encoded by UAC_RS02275 and UAC_RS02270.

Genes: UAC_RS11980, UAC_RS12670, UAC_RS11480, UAC_RS08730, UAC_RS12665, UAC_RS01505, UAC_RS13450, UAC_RS00140, UAC_RS09635, UAC_RS12675, UAC_RS00750, UAC_RS02275, UAC_RS02270

Subsystem: Methionine and cysteine metabolism